EMBL GEMs Staphylococcus hominis subsp hominis C80: NAD Metabolism
Organism: Staphylococcus hominis subsp hominis C80
4 reactions and 1 gene.
The model file names no subsystems; reactions are grouped by the subsystem or pathway that their identifiers have in BiGG, VMH, KEGG or MetaCyc, so a group may be only a fragment of its pathway.

1. Nicotinamide ribonucleotide phosphohydrolase (NMNHYD), EC 3.1.3.5
   H2O + NMN => Phosphate + N Ribosylnicotinamide C11H15N2O5  (cytosol)
   Genes: WP_002455744.1

2. Purine nucleoside phosphorylase (PNP), EC 2.4.2.1
   Phosphate + N Ribosylnicotinamide C11H15N2O5 <=> H+ + Nicotinamide + Alpha-D-Ribose 1-phosphate  (cytosol)

3. Nicotinate D-ribonucleotide synthase (ATP) (NICRNS), EC 2.7.1.173
   ATP + Nicotinate D-ribonucleoside => ADP + H+ + Nicotinate D-ribonucleotide  (cytosol)
   Genes: WP_002455744.1

4. 5'-nucleotidase (NT5C), EC 3.1.3.5
   H2O + Nicotinate D-ribonucleotide => Phosphate + Nicotinate D-ribonucleoside  (cytosol)
   Genes: WP_002455744.1